A KEGG organism pathway
Organism: Synechococcus sp. WH 8103 (Prokaryotes > Bacteria > Cyanobacteriota > Synechococcus)
The steps and any description are KEGG's general ones. This genome's genes are matched to them by orthology.

Reactions:
UDP-N-acetyl-alpha-D-glucosamine => UDP-3-O-(3-hydroxytetradecanoyl)-N-acetylglucosamine. (3R)-3-Hydroxytetradecanoyl-[acyl-carrier protein] + UDP-N-acetyl-alpha-D-glucosamine <=> Acyl-carrier protein + UDP-3-O-(3-hydroxytetradecanoyl)-N-acetylglucosamine (R04567, EC 2.3.1.129). Catalysed by UDP-N-acetylglucosamine acyltransferase: lpxA (SynWH8103_00641).
UDP-3-O-(3-hydroxytetradecanoyl)-N-acetylglucosamine => UDP-3-O-(3-hydroxytetradecanoyl)-D-glucosamine. UDP-3-O-(3-hydroxytetradecanoyl)-N-acetylglucosamine + H2O <=> UDP-3-O-(3-hydroxytetradecanoyl)-D-glucosamine + Acetate (R04587, EC 3.5.1.108). Catalysed by UDP-3-O-[3-hydroxymyristoyl] N-acetylglucosamine deacetylase: lpxC (SynWH8103_00639).
UDP-3-O-(3-hydroxytetradecanoyl)-D-glucosamine => UDP-2,3-bis(3-hydroxytetradecanoyl)glucosamine. UDP-3-O-(3-hydroxytetradecanoyl)-D-glucosamine + (3R)-3-Hydroxytetradecanoyl-[acyl-carrier protein] <=> UDP-2,3-bis(3-hydroxytetradecanoyl)glucosamine + Acyl-carrier protein (R04550, EC 2.3.1.191). Catalysed by UDP-3-O-[3-hydroxymyristoyl] glucosamine N-acyltransferase: lpxD (SynWH8103_00894).
UDP-2,3-bis(3-hydroxytetradecanoyl)glucosamine + Lipid X => Lipid A disaccharide. UDP-2,3-bis(3-hydroxytetradecanoyl)glucosamine + Lipid X <=> UDP + Lipid A disaccharide (R04606, EC 2.4.1.182). Catalysed by lipid-A-disaccharide synthase: lpxB (SynWH8103_00642).
D-Arabinose 5-phosphate => 3-Deoxy-D-manno-octulosonate 8-phosphate. 3-Deoxy-D-manno-octulosonate 8-phosphate + Orthophosphate <=> Phosphoenolpyruvate + D-Arabinose 5-phosphate + H2O (R03254, EC 2.5.1.55). Catalysed by 2-dehydro-3-deoxyphosphooctonate aldolase (KDO 8-P synthase): kdsA (SynWH8103_00201).
3-Deoxy-D-manno-octulosonate 8-phosphate => 3-Deoxy-D-manno-octulosonate. 3-Deoxy-D-manno-octulosonate 8-phosphate + H2O <=> 3-Deoxy-D-manno-octulosonate + Orthophosphate (R03350, EC 3.1.3.45). Catalysed by 3-deoxy-D-manno-octulosonate 8-phosphate phosphatase (KDO 8-P phosphatase): SynWH8103_00207.
3-Deoxy-D-manno-octulosonate => CMP-3-deoxy-D-manno-octulosonate. CTP + 3-Deoxy-D-manno-octulosonate <=> Diphosphate + CMP-3-deoxy-D-manno-octulosonate (R03351, EC 2.7.7.38). Catalysed by 3-deoxy-manno-octulosonate cytidylyltransferase (CMP-KDO synthetase): kdsB (SynWH8103_00205).
D-Arabinose 5-phosphate <=> D-Ribulose 5-phosphate (R01530, EC 5.3.1.13). Catalysed by arabinose-5-phosphate isomerase: SynWH8103_00208.

The pathway described above: Lipopolysaccharide biosynthesis - Synechococcus sp. WH 8103
KEGG pathway synw00540
Class: Metabolism > Glycan biosynthesis and metabolism
